AGORA2 Escherichia coli DEC10D: Flavonoid, isoflavonoid, and polyphenol metabolism
Organism: Escherichia coli DEC10D
27 reactions and 24 genes.

- S-Adenosyl-L-methionine + zymosterol ⇌ S-Adenosyl-L-homocysteine + Fecosterol + H+ in the cytosol. S-Adenosyl-L-methionine:zymosterol C-methyltransferase, encoded by WP_000816232.1 or BE96_RS18485.
- S-Adenosyl-L-methionine + Cycloartenol ⇌ 24-Methylenecycloartanol + S-Adenosyl-L-homocysteine + H+ in the cytosol. S-Adenosyl-L-methionine: Cycloartenol Methyltransferase, encoded by WP_000816232.1 or BE96_RS18485.
- Protein N6,N6-dimethyl-L-lysine + S-Adenosyl-L-methionine ⇌ Protein N6,N6,N6-trimethyl-L-lysine + S-Adenosyl-L-homocysteine in the cytosol. S-Adenosyl-L-methionine:cytochrome-c-L-lysine N6-methyltransferase, encoded by BE96_RS15170.
- S-Adenosyl-L-methionine + Calmodulin L-lysine ⇌ S-Adenosyl-L-homocysteine + Calmodulin N6-methyl-L-lysine + H+ in the cytosol. S-Adenosyl-L-methionine:calmodulin-L-lysine N6-methyltransferase, encoded by BE96_RS15170.
- 16-Methoxy-2,3-dihydro-3-hydroxytabersonine + S-Adenosyl-L-methionine ⇌ S-Adenosyl-L-homocysteine + Deacetoxyvindoline + H+ in the cytosol. S-adenosyl-L-methionine:16-methoxy-2,3-dihydro-3-hydroxytabersonine N-methyltransferase, encoded by WP_000805445.1 or BE96_RS00175.
- S-Adenosyl-L-methionine + Apigenin ⇌ Acacetin + S-Adenosyl-L-homocysteine + H+ in the cytosol. S-Adenosyl-L-methionine:5,7,4-trihydroxyflavone 4-O-methyltransferase, encoded by WP_000098896.1 or BE96_RS11065.
- 4-coumaroyl-CoA(4-) + 4 H+ + 3 Malonyl-CoA + NADPH ⇌ 3 CO2 + 4 CoA + H2O + Isoliquiritigenin + NADP+ in the cytosol. malonyl-CoA:4-coumaroyl-CoA malonyltransferase (cyclizing, reducing), encoded by WP_001206179.1.
- Caffeoyl-CoA + Pelargonidin 3,5-di-beta-D-glucoside ⇌ CoA + H+ + Pelargonidin 3-glucoside 5-caffeoylglucoside in the cytosol. hydroxycinnamoyl-CoA:anthocyanidin 3,5-diglucoside 5-O-glucoside-6-O-hydroxycinnamoyltransferase, encoded by BE96_RS22890.
- Caffeoyl-CoA + Delphinidin 3,5-diglucoside ⇌ CoA + Delphinidin 3-glucoside 5-caffoyl-glucoside + H+ in the cytosol. hydroxycinnamoyl-CoA:anthocyanidin 3,5-diglucoside 5-O-glucoside-6-O-hydroxycinnamoyltransferase, encoded by BE96_RS22890.
- 4-coumaroyl-CoA(4-) + Pelargonidin 3,5-di-beta-D-glucoside ⇌ Pelargonidin 3-O-beta-D-glucoside 5-O-(6-coumaroyl-beta-D-glucoside) + CoA in the cytosol. hydroxycinnamoyl-CoA:anthocyanidin 3,5-diglucoside 5-O-glucoside-6-O-hydroxycinnamoyltransferase, encoded by BE96_RS22890.
- 4-coumaroyl-CoA(4-) + Delphinidin 3,5-diglucoside ⇌ Delphinidin 3-O-beta-D-glucoside 5-O-(6-coumaroyl-beta-D-glucoside) + CoA in the cytosol. hydroxycinnamoyl-CoA:anthocyanidin 3,5-diglucoside 5-O-glucoside-6-O-hydroxycinnamoyltransferase, encoded by BE96_RS22890.
- Caffeoyl-CoA + Cyanin ⇌ Cyanidin 3-glucoside 5-caffeoylglucoside + CoA + H+ in the cytosol. hydroxycinnamoyl-CoA:anthocyanidin 3,5-diglucoside 5-O-glucoside-6-O-hydroxycinnamoyltransferase, encoded by BE96_RS22890.
- 4-coumaroyl-CoA(4-) + Cyanin ⇌ Cyanidin 3-O-beta-D-glucoside 5-O-(6-coumaroyl-beta-D-glucoside) + CoA in the cytosol. hydroxycinnamoyl-CoA:anthocyanidin 3,5-diglucoside 5-O-glucoside-6-O-hydroxycinnamoyltransferase, encoded by BE96_RS22890.
- Kievitone hydrate ⇌ H2O + Kievitone in the cytosol. Kievitone-hydrate hydro-lyase, encoded by BE96_RS08640.
- 4-Methylumbelliferyl acetate + H2O ⇌ Acetate + H+ + Hymecromone in the cytosol. 4-Methylumbelliferyl-acetate acylhydrolase, encoded by BE96_RS02635 or WP_000801832.1.
- anthranilate + Malonyl-CoA ⇌ CoA + N-Malonylanthranilate in the cytosol. Malonyl-CoA:anthranilate N-malonyltransferase, encoded by BE96_RS00335 or WP_001186650.1.
- NAD+ + (R)-Mandelate ⇌ Benzoylformate + H+ + NADH in the cytosol. (R)-mandelate:NAD+ 2-oxidoreductase, encoded by WP_001289165.1 or BE96_RS24040 or WP_000799956.1.
- O2 + Quercetin ⇌ 2-Protocatechoylphloroglucinolcarboxylate + carbon monoxide in the cytosol. quercetin:oxygen 2,3-oxidoreductase (decyclizing), encoded by WP_000639811.1.
- H2O + NAD+ + (R)-(+)-Citronellal ⇌ Citronellate + 2 H+ + NADH in the cytosol. (R)-(+)-Citronellal:NAD+ Oxidoreductase, encoded by WP_000799956.1 or WP_001289165.1 or BE96_RS24040.
- H2O + NAD+ + (S)-3,7-Dimethyloct-6-enal ⇌ Citronellate + 2 H+ + NADH in the cytosol. (S)-(-)-Citronellal:NAD+ Oxidoreductase, encoded by WP_001289165.1 or BE96_RS24040 or WP_000799956.1.
- trans-Cinnamate + UDPglucose ⇌ trans-Cinnamoyl beta-D-glucoside + UDP in the cytosol. UDPglucose:trans-cinnamate beta-D-glucosyltransferase, encoded by WP_001064013.1.
- H+ + 2 O2 + (S)-Tetrahydroberberine → Berberine + 2 Hydrogen peroxide in the cytosol. (S)-Tetrahydroberberine:oxigen oxidoreductase, encoded by WP_001295352.1.
- H+ + Isocorypalmine + 2 O2 → Columbamine + 2 Hydrogen peroxide in the cytosol. (S)-Tetrahydrocolumbamine:oxigen oxidoreductase, encoded by WP_001295352.1.
- NADP+ + Thiomorpholine 3-carboxylate ⇌ 3,4-Dehydrothiomorpholine-3-carboxylate + H+ + NADPH in the cytosol. thiomorpholine-3-carboxylate:NADP+ 5,6-oxidoreductase, encoded by WP_001028095.1 or BE96_RS05730.
- NAD+ + Thiomorpholine 3-carboxylate ⇌ 3,4-Dehydrothiomorpholine-3-carboxylate + H+ + NADH in the cytosol. thiomorpholine-3-carboxylate:NAD+ 5,6-oxidoreductase, encoded by WP_001028095.1 or BE96_RS05730.
- Violaxanthin ⇌ Neoxanthin in the cytosol. violaxanthin-neoxanthin isomerase (epoxide-opening), encoded by BE96_RS04255 or BE96_RS27425.
- 9-cis-Neoxanthin ⇌ 9-cis-Violaxanthin in the cytosol. violaxanthin-neoxanthin isomerase (epoxide-opening), encoded by BE96_RS27425 or BE96_RS04255.